One subsystem of AGORA2 Escherichia coli C 34666, a genome-scale metabolic model of Escherichia coli C 34666, version 2.01: 4 reactions and 4 genes.

reaction | equation | compartment | EC | gene rule | PMID
(3S)-3-Hydroxyacyl-CoA:NAD+ oxidoreductase | (Hydroxymethylphenyl)succinyl-CoA + NAD+ ⇌ Benzoylsuccinyl-CoA + H+ + NADH | cytosol | - | ECC34666_RS03080 or ECC34666_RS10615 | -
3-Methylbenzaldehyde: NADP+ Oxidoreductase | 3-Methylbenzaldehyde + H2O + NADP+ ⇌ 2 H+ + m-toluate + NADPH | cytosol | - | WP_001374986.1 | -
benzaldehyde:NADP+ oxidoreductase | Benzaldehyde + H2O + NADP+ ⇌ benzoate + 2 H+ + NADPH | cytosol | - | WP_001374986.1 | -
4-Carboxymethyl-4-methylbut-2-en-1,4-olide methylmutase | 4-Methylmuconolactone ⇌ 3-Methylmuconolactone | cytosol | - | WP_001295318.1 | -

Subsystem: Toluene degradation